Path2Models BMID000000140449: One carbon pool by folate
Organism: Salmonella choleraesuis (strain SC-B67)
26 reactions and 24 genes.
The model assigns no subsystems; reactions are grouped by the KEGG pathway of their KEGG reaction, so a group may be only a fragment of its pathway. Arrows are two-way because the pipeline did not curate directions.

1. 5,10-Methylenetetrahydrofolate:dUMP C-methyltransferase, EC 2.1.1.45
   (6R)-5,10-methylenetetrahydrofolate + dUMP ⇌ dTMP + dihydrofolate(2-)  (intracellular)
   Genes: SC2940 or MetaCyc_GH9O_3723_MONOMER

2. 5,6,7,8-tetrahydrofolate:NAD+ oxidoreductase, EC 1.5.1.3
   H(+) + NADH(2-) + dihydrofolate(2-) ⇌ (6S)-5,6,7,8-tetrahydrofolate + NAD(+)  (intracellular)
   Genes: SC0082 or SC030

3. dihydrofolate:NAD+ oxidoreductase, EC 1.5.1.3
   H(+) + NADH(2-) + folate ⇌ dihydrofolate(2-) + NAD(+)  (intracellular)
   Genes: SC0082 or SC030

4. 5,6,7,8-tetrahydrofolate:NADP+ oxidoreductase, EC 1.5.1.3
   H(+) + dihydrofolate(2-) + NADPH ⇌ NADP(+) + (6S)-5,6,7,8-tetrahydrofolate  (intracellular)
   Genes: SC0082 or SC030 or MetaCyc_GH9O_111_MONOMER

5. dihydrofolate:NADP+ oxidoreductase, EC 1.5.1.3
   H(+) + NADPH + folate ⇌ dihydrofolate(2-) + NADP(+)  (intracellular)
   Genes: SC0082 or SC030

6. 5-methyltetrahydrofolate:NADP+ oxidoreductase, EC 1.5.1.20, 1.7.99.5
   H(+) + (6R)-5,10-methylenetetrahydrofolate + NADPH ⇌ 5-methyltetrahydrofolate(2-) + NADP(+)  (intracellular)
   Genes: SC3997

7. 5-Methyltetrahydrofolate:L-homocysteine S-methyltransferase, EC 2.1.1.13, 2.1.1.14
   L-methionine zwitterion + (6S)-5,6,7,8-tetrahydrofolate ⇌ homocysteine zwitterion + 5-methyltetrahydrofolate(2-)  (intracellular)
   Genes: SC4067 or SC3864 or MetaCyc_GH9O_5171_MONOMER

8. 5-methyltetrahydrofolate:NAD+ oxidoreductase, EC 1.5.1.20
   H(+) + NADH(2-) + (6R)-5,10-methylenetetrahydrofolate ⇌ 5-methyltetrahydrofolate(2-) + NAD(+)  (intracellular)
   Genes: SC3997 or MetaCyc_GH9O_5077_MONOMER

9. 5-methyltetrahydrofolate:ferredoxin oxidoreductase, EC 1.5.7.1
   2 H(+) + 2 reduced ferredoxin + (6R)-5,10-methylenetetrahydrofolate ⇌ 2 oxidized ferredoxin + 5-methyltetrahydrofolate(2-)  (intracellular)
   Genes: SC3997 or MetaCyc_GH9O_5077_MONOMER

10. Trimethylsulfonium:tetrahydrofolate N-methyltransferase, EC 2.1.1.19
   H(+) + 5-methyltetrahydrofolate(2-) + dimethyl sulfide ⇌ trimethylsulfonium + (6S)-5,6,7,8-tetrahydrofolate  (intracellular)

11. 10-Formyltetrahydrofolate:5'-phosphoribosylglycinamide formyltransferase, EC 2.1.2.2
   H(+) + N(2)-formyl-N(1)-(5-phospho-D-ribosyl)glycinamide(2-) + (6S)-5,6,7,8-tetrahydrofolate ⇌ 10-formyltetrahydrofolate(2-) + N(1)-(5-phospho-D-ribosyl)glycinamide(1-)  (intracellular)
   Genes: SC1888 or SC2497 or MetaCyc_GH9O_442_MONOMER

12. 10-Formyltetrahydrofolate amidohydrolase, EC 3.5.1.10
   H2O + 10-formyltetrahydrofolate(2-) ⇌ H(+) + formate + (6S)-5,6,7,8-tetrahydrofolate  (intracellular)
   Genes: SC1751 or MetaCyc_GH9O_1482_MONOMER

13. Formate:tetrahydrofolate ligase (ADP-forming), EC 3.5.4.9, 6.3.4.3
   ATP + formate + (6S)-5,6,7,8-tetrahydrofolate ⇌ 10-formyltetrahydrofolate(2-) + ADP + phosphate  (intracellular)
   Genes: SC1888 or SC2497 or MetaCyc_GH9O_3015_MONOMER

14. 5,10-Methenyltetrahydrofolate 5-hydrolase (decyclizing), EC 3.5.4.9, 6.3.4.3
   H2O + (6R)-5,10-methenyltetrahydrofolate ⇌ H(+) + 10-formyltetrahydrofolate(2-)  (intracellular)
   Genes: SC0581 or MetaCyc_GH9O_3015_MONOMER

15. 10-Formyltetrahydrofolate:L-methionyl-tRNA N-formyltransferase, EC 2.1.2.9
   (6S)-5,6,7,8-tetrahydrofolate + N-formylmethionyl-tRNA(fMet) ⇌ 10-formyltetrahydrofolate(2-) + Met-tRNA(Met)  (intracellular)
   Genes: SC3343

16. 10-Formyltetrahydrofolate:5'-phosphoribosyl-5-amino-4-imidazolecarboxamide formyltransferase, EC 2.1.2.3
   10-formyltetrahydrofolate(2-) + 5-amino-1-(5-phospho-D-ribosyl)imidazole-4-carboxamide(2-) ⇌ 5-formamido-1-(5-phospho-D-ribosyl)imidazole-4-carboxamide(2-) + (6S)-5,6,7,8-tetrahydrofolate  (intracellular)
   Genes: SC1888 or SC2497 or MetaCyc_GH9O_5155_MONOMER

17. 5,10-Methylenetetrahydrofolate:glycine hydroxymethyltransferase, EC 2.1.2.1
   (6R)-5,10-methylenetetrahydrofolate + H2O + glycine ⇌ L-serine + (6S)-5,6,7,8-tetrahydrofolate  (intracellular)
   Genes: SC2549 or SC2996 or MetaCyc_GH9O_373_MONOMER or MetaCyc_GH9O_2587_MONOMER

18. S-aminomethyldihydrolipoylprotein:(6S)-tetrahydrofolate aminomethyltransferase (ammonia-forming), EC 2.1.2.10
   NH4(+) + dihydrolipoylprotein + (6R)-5,10-methylenetetrahydrofolate ⇌ (6S)-5,6,7,8-tetrahydrofolate + S(8)-aminomethyldihydrolipoylprotein  (intracellular)
   Genes: SC2996 or SC2549

19. R04326, EC 2.1.2.2
   H2O + N(1)-(5-phospho-D-ribosyl)glycinamide(1-) + (6R)-5,10-methenyltetrahydrofolate ⇌ 2 H(+) + N(2)-formyl-N(1)-(5-phospho-D-ribosyl)glycinamide(2-) + (6S)-5,6,7,8-tetrahydrofolate  (intracellular)
   Genes: SC1888 or SC2497

20. 5,6,7,8-tetrahydrofolate:NAD+ oxidoreductase, EC 1.5.1.3
   2 H(+) + 2 NADH(2-) + folate ⇌ (6S)-5,6,7,8-tetrahydrofolate + 2 NAD(+)  (intracellular)
   Genes: SC0082 or SC030

21. 5,10-methylenetetrahydrofolate:NAD+ oxidoreductase, EC 1.5.1.15, 1.5.1.5
   (6R)-5,10-methylenetetrahydrofolate + NAD(+) ⇌ NADH(2-) + (6R)-5,10-methenyltetrahydrofolate  (intracellular)
   Genes: SC0581 or MetaCyc_GH9O_3015_MONOMER

22. 5,10-methylenetetrahydrofolate:NADP+ oxidoreductase, EC 1.5.1.5
   (6R)-5,10-methylenetetrahydrofolate + NADP(+) ⇌ (6R)-5,10-methenyltetrahydrofolate + NADPH  (intracellular)
   Genes: SC0581 or MetaCyc_GH9O_3015_MONOMER

23. S-Aminomethyldihydrolipoylprotein:(6S)-tetrahydrofolate aminomethyltransferase (ammonia-forming), EC 2.1.2.10
   H2O + (6R)-5,10-methenyltetrahydrofolate ⇌ H(+) + 5-Formyltetrahydrofolate  (intracellular)
   Genes: SC2996

24. 5,6,7,8-tetrahydrofolate:NADP+ oxidoreductase, EC 1.5.1.3
   2 H(+) + 2 NADPH + folate ⇌ 2 NADP(+) + (6S)-5,6,7,8-tetrahydrofolate  (intracellular)
   Genes: SC0082 or SC030

25. 5-Formiminotetrahydrofolate:L-glutamate N-formiminotransferase, EC 2.1.2.5, 4.3.1.4
   L-glutamate + 5-formimidoyltetrahydrofolate(2-) ⇌ N-formimidoyl-L-glutamate(1-) + (6S)-5,6,7,8-tetrahydrofolate  (intracellular)
   Genes: SC0786

26. 5,10-Methylenetetrahydrofolate:D-alanine 2-hydroxymethyltransferase, EC 2.1.2.7
   D-alanine zwitterion + (6R)-5,10-methylenetetrahydrofolate + H2O ⇌ 2-methylserine zwitterion + (6S)-5,6,7,8-tetrahydrofolate  (intracellular)
   Genes: SC2549 or SC2996

Genes: SC1888, SC2497, MetaCyc_GH9O_442_MONOMER, SC2940, MetaCyc_GH9O_3723_MONOMER, SC2549, SC2996, MetaCyc_GH9O_373_MONOMER, MetaCyc_GH9O_2587_MONOMER, SC4067, SC3864, MetaCyc_GH9O_5171_MONOMER, SC1751, MetaCyc_GH9O_1482_MONOMER, SC0082, SC030, MetaCyc_GH9O_111_MONOMER, SC3997, MetaCyc_GH9O_5077_MONOMER, SC0581, MetaCyc_GH9O_3015_MONOMER, SC3343, SC0786, MetaCyc_GH9O_5155_MONOMER